pxh2_transposed_filled_constrained (YahyaFarooqi/AntiGEM): Histidine metabolism
Organism: Bacillus subtilis subsp. subtilis str. 168
7 reactions and 6 genes.
The model file names no subsystems; reactions are grouped by the subsystem or pathway that their identifiers have in BiGG, VMH, KEGG or MetaCyc, so a group may be only a fragment of its pathway.

- Allantoate + H2O -> (-)-Ureidoglycolate + Urea in the cytosol. Allantoate amidinohydrolase  reversible (EC 3.5.3.4), no gene assigned.
- H2O + L-Histidinol phosphate -> L-Histidinol + Phosphate in the cytosol. Histidinol-phosphatase (EC 3.1.3.15), encoded by hisK [BSU29620].
- H2O + L-Histidinol + 2 NAD+ -> 3 H+ + L-Histidine + 2 NADH in the cytosol. Histidinol dehydrogenase (EC 1.1.1.23), encoded by hisD [BSU34910].
- 1-(5-Phosphoribosyl)-5-[(5-phosphoribosylamino)methylideneamino]imidazole-4-carboxamide -> 5-[(5-phospho-1-deoxyribulos-1-ylamino)methylideneamino]-1-(5-phosphoribosyl)imidazole-4-carboxamide in the cytosol. 1-(5-phosphoribosyl)-5-[(5-phosphoribosylamino)methylideneamino)imidazole-4-carboxamide isomerase (EC 5.3.1.16), encoded by hisA [BSU34880].
- ATP + Alpha-D-Ribose 5-phosphate -> AMP + H+ + 5-Phospho-alpha-D-ribose 1-diphosphate in the cytosol. Phosphoribosylpyrophosphate synthetase (EC 2.7.6.1), encoded by prs [BSU00510].
- ATP + 5-Phospho-alpha-D-ribose 1-diphosphate -> Diphosphate + 1-(5-Phosphoribosyl)-ATP in the cytosol. ATP phosphoribosyltransferase (EC 2.4.2.17), encoded by hisG [BSU34920].
- H2O + 1-(5-Phosphoribosyl)-ATP -> H+ + Diphosphate + 1-(5-Phosphoribosyl)-AMP in the cytosol. Phosphoribosyl-ATP pyrophosphatase (EC 3.6.1.31), encoded by hisIE [BSU34860].

Genes: hisG, hisD, hisK, hisIE, hisA, prs